One subsystem of RA10 (SystemsBioinformatics/pub-data), a genome-scale metabolic model of Pseudomonas putida KT2440: 6 reactions and 7 genes.

reaction | equation | compartment | EC | gene rule | PMID
D-alanine:D-alanine ligase;D-alanine--D-alanine ligase;D-alaninemdashD-alanine ligase;D-alanine-D-alanine ligase | ATP + 2 D-alanine → ADP + D-alanyl-D-alanine + H+ + phosphate | system | 6.3.2.4 | PP_1339 or PP_4346 | -
glutamate racemase | L-glutamate ⇌ D-glutamate | system | 5.1.1.3 | PP_0736 | -
UDP-N-acetylmuramoylalanine--D-glutamate ligase;UDP-N-acetylmuramoyl-L-alaninemdashD-glutamate ligase | ATP + UDP-N-acetyl-alpha-D-muramoyl-L-alanine + D-glutamate → ADP + H+ + phosphate + UDP-N-acetyl-alpha-D-muramoyl-L-alanyl-D-glutamate | system | 6.3.2.9 | PP_1335 | -
UDP-N-acetylglucosamine 1-carboxyvinyltransferase;UDP-N-acetylglucosamine enolpyruvyl transferase | phosphoenolpyruvate + UDP-N-acetyl-alpha-D-glucosamine → phosphate + UDP-N-acetyl-alpha-D-glucosamine-enolpyruvate | system | 2.5.1.7 | PP_0964 | -
UDP-N-acetylenolpyruvoylglucosamine reductase;UDP-N-acetylenolpyruvylglucosamine reductase | NADPH + H+ + UDP-N-acetyl-alpha-D-glucosamine-enolpyruvate → NADP+ + UDP-N-acetyl-alpha-D-muramate | system | 1.3.1.98 | PP_1904 | -
UDP-N-acetylmuramate--L-alanine ligase;UDP-N-acetylmuramoyl--L-alanine ligase;UDP-N-acetylmuramatemdashL-alanine ligase | ATP + L-alanine + UDP-N-acetyl-alpha-D-muramate → ADP + UDP-N-acetyl-alpha-D-muramoyl-L-alanine + H+ + phosphate | system | 6.3.2.8 | PP_1338 | -

Genes: PP_1339, PP_4346, PP_1335, PP_1338, PP_0736, PP_1904, PP_0964

Subsystem: UDP-N-acetylmuramoyl-pentapeptide biosynthesis II (lysine-containing)